CoA synthesis in Escherichia coli HS
Subsystem of AGORA2 Escherichia coli HS, a genome-scale metabolic model of Escherichia coli HS, version 2.01. It holds 13 reactions and 11 genes.

reaction | equation | compartment | EC | gene rule | PMID
ATP:Pantothenate 4-Phosphotransferase | ATP + pantetheine <=> ADP + H+ + Pantetheine 4-phosphate | cytosol | 2.7.1.33 | 331112.6.4096_7.peg | -
Phosphopantetheine Adenylyltransferase (Ec 2.7.7.3) | ATP + H+ + Pantetheine 4-phosphate => Dephospho-CoA + Diphosphate | cytosol | - | 331112.6.3755_15.peg | -
Dephospho Coenzyme A Kinase | ATP + Dephospho-CoA => ADP + CoA + H+ | cytosol | 2.7.1.24 | 331112.6.108_12.peg | -
2 dehydropantoate formaldehyde lyase 3 methyl 2 oxobutanoate forming | 2-Dehydropantoate <=> 3-methyl-2-oxobutanoate + formaldehyde | cytosol | - | ECHS_RS20865 | -
3-methyl-2-oxobutanoate hydroxymethyltransferase | 3-methyl-2-oxobutanoate + H2O + 5,10-Methylenetetrahydrofolate => 2-Dehydropantoate + 5,6,7,8-Tetrahydrofolate | cytosol | 2.1.2.11 | 331112.6.139.peg | -
2-dehydropantoate 2-reductase | 2-Dehydropantoate + H+ + NADPH => NADP+ + (R)-Pantoate | cytosol | 1.1.1.169 | 331112.6.485.peg | -
pantothenate synthase | beta-alanine + ATP + (R)-Pantoate => AMP + H+ + (R)-Pantothenate + Diphosphate | cytosol | 6.3.2.1 | 331112.6.138.peg | -
Pantothenate Kinase | ATP + (R)-Pantothenate => D-4-Phosphopantothenate + ADP + H+ | cytosol | 2.7.1.33 | 331112.6.4096_7.peg | -
Phosphopantothenate-Cysteine Ligase | D-4-Phosphopantothenate + ATP + L-cysteine => N-((R)-4-Phosphopantothenoyl)-L-cysteine + AMP + H+ + Diphosphate | cytosol | 6.3.2.-, 6.3.2.5 | ECHS_RS18950 | -
Phosphopantothenoylcysteine Decarboxylase | N-((R)-4-Phosphopantothenoyl)-L-cysteine + H+ => CO2 + Pantetheine 4-phosphate | cytosol | 4.1.1.36 | 331112.6.3760.peg | -
(R)-4-Phosphopantothenate:L-Cysteine Ligase Ec:6.3.2.5 | D-4-Phosphopantothenate + CTP + L-cysteine => N-((R)-4-Phosphopantothenoyl)-L-cysteine + CMP + H+ + Diphosphate | cytosol | 6.3.2.5 | 331112.6.3760.peg | -
acyl-carrier protein synthase | apoprotein + CoA => acyl carrier protein + H+ + adenosine 3,5-bismonophosphate(4-) | cytosol | 2.7.8.7 | ECHS_RS13420 | -
[acyl-carrier-protein] phosphodiesterase | acyl carrier protein + H2O => apoprotein + H+ + Pantetheine 4-phosphate | cytosol | 3.1.4.14 | ECHS_RS02350 | -